EMBL GEMs Alistipes putredinis DSM 17216: Methylglyoxal Metabolism
Organism: Alistipes putredinis DSM 17216
3 reactions and 3 genes.
The model file names no subsystems; reactions are grouped by the subsystem or pathway that their identifiers have in BiGG, VMH, KEGG or MetaCyc, so a group may be only a fragment of its pathway.

1. Methylglyoxal synthase (MGSA), EC 4.2.3.3
   Dihydroxyacetone phosphate -> Methylglyoxal + Phosphate  (cytosol)
   Genes: ALIPUT_RS03825 [WP_004328399_1] or WP_004329165.1 (can also be spontaneous)

2. Lactoylglutathione lyase (LGTHL), EC 4.4.1.5
   Reduced glutathione + Methylglyoxal -> (R)-S-Lactoylglutathione  (cytosol)
   Genes: ALIPUT_RS08235 [WP_004329415_1]

3. Hydroxyacylglutathione hydrolase (GLYOX), EC 3.1.2.6
   H2O + (R)-S-Lactoylglutathione -> Reduced glutathione + H+ + D-Lactate  (cytosol)